Gut microbiome atlas model msp_0062: Lysine biosynthesis
Organism: Odoribacter splanchnicus (metagenomic species pangenome msp_0062)
18 reactions.
The model file names no subsystems; reactions are grouped by the subsystem or pathway that their identifiers have in BiGG, VMH, KEGG or MetaCyc, so a group may be only a fragment of its pathway.

- 2-Oxoglutarate + L-2-Aminoadipate ⇌ L-Glutamate + 2-Oxoadipate in the cytosol. L-2-Aminoadipate:2-oxoglutarate aminotransferase (EC 2.6.1.39), no gene assigned.
- 2-Oxoglutarate + N-acetyl-LL-2,6-diaminopimelate ⇌ L-Glutamate + L-2-Acetamido-6-oxopimelate in the cytosol. Acetyl-L,L-diaminopimelate aminotransferase (EC 2.6.1.-), no gene assigned.
- 2-Oxoglutarate + N-Succinyl-L-2,6-diaminopimelate ⇌ L-Glutamate + N-Succinyl-L-2-amino-6-oxopimelate in the cytosol. N-Succinyl-L-2,6-diaminoheptanedioate:2-ocoglytarate (EC 2.6.1.17), no gene assigned.
- CoA + N-Succinyl-L-2-amino-6-oxopimelate → H2O + Succinyl-CoA + tetrahydrodipicolinate in the cytosol. Succinyl-CoA:2,3,4,5-tetrahydropyridine-2,6-dicarboxylate (EC 2.3.1.117), no gene assigned.
- NAD + tetrahydrodipicolinate ⇌ NADH + H+ + Dihydrodipicolinate in the cytosol. 2,3,4,5-Tetrahydrodipicolinate:NAD+ oxidoreductase (EC 1.3.1.26), no gene assigned.
- NADP + tetrahydrodipicolinate ⇌ NADPH + H+ + Dihydrodipicolinate in the cytosol. 2,3,4,5-Tetrahydrodipicolinate:NADP+ oxidoreductase (EC 1.3.1.26), no gene assigned.
- H2O + Acetyl-CoA + tetrahydrodipicolinate ⇌ CoA + L-2-Acetamido-6-oxopimelate in the cytosol. Acetyl-CoA:L-2,3,4,5-tetrahydrodipicolinate N2-acetyltransferase (EC 2.3.1.89), no gene assigned.
- H2O + N-acetyl-LL-2,6-diaminopimelate → Acetate + LL-2,6-Diaminopimelate in the cytosol. N6-Acetyl-LL-2,6-diaminoheptanedioate amidohydrolase (EC 3.5.1.47), no gene assigned.
- H2O + N-Succinyl-L-2,6-diaminopimelate ⇌ Succinate + LL-2,6-Diaminopimelate in the cytosol. N-Succinyl-LL-2,6-diaminoheptanedioate amidohydrolase (EC 3.5.1.18), no gene assigned.
- LL-2,6-Diaminopimelate ⇌ meso-2,6-Diaminopimelate in the cytosol. LL-2,6-Diaminoheptanedioate 2-epimerase (EC 5.1.1.7), no gene assigned.
- H+ + meso-2,6-Diaminopimelate → CO2 + L-Lysine in the cytosol. meso-2,6-Diaminoheptanedioate carboxy-lyase (EC 4.1.1.20), no gene assigned.
- NADH + 2-Oxoglutarate + L-Lysine + H+ → H2O + NAD + Saccharopine in the cytosol. N6-(L-1,3-Dicarboxypropyl)-L-lysine:NAD+ oxidoreductase (EC 1.5.1.7), no gene assigned.
- H2O + NADP + meso-2,6-Diaminopimelate ⇌ NADPH + NH3 + H+ + L-2-Amino-6-oxopimelate in the cytosol. meso-2,6-diaminoheptanedioate:NADP+ oxidoreductase (deaminating) (EC 1.4.1.16), no gene assigned.
- ATP + meso-2,6-Diaminopimelate + UDP-N-acetylmuramoyl-L-alanyl-D-glutamate → ADP + Phosphate + H+ + UDP-N-acetylmuramoyl-L-alanyl-D-gamma-glutamyl-meso-2-6-diaminopimelate in the cytosol. UDP-N-acetylmuramoyl-L-alanyl-D-glutamate:meso-2,6- (EC 6.3.2.13), no gene assigned.
- ATP + Ala-Ala + UDP-N-acetylmuramoyl-L-alanyl-D-gamma-glutamyl-meso-2-6-diaminopimelate → ADP + Phosphate + H+ + UDP-N-acetylmuramoyl-L-alanyl-D-glutamyl-6-carboxy-L-lysyl-D-alanyl- D-alanine in the cytosol. UDP-N-acetylmuramoyl-L-alanyl-D-glutamyl-meso-2,6- (EC 6.3.2.10, 6.3.2.15), no gene assigned.
- 2-Oxoglutarate + LL-2,6-Diaminopimelate → H2O + L-Glutamate + H+ + tetrahydrodipicolinate in the cytosol. LL-2,6-diaminoheptanedioate:2-oxoglutarate aminotransferase (EC 2.6.1.83), no gene assigned.
- Homocitrate ⇌ H2O + cis-Homoaconitate in the cytosol. 2-Hydroxybutane-1,2,4-tricarboxylate hydro-lyase (EC 4.2.1.36, 4.2.1.79), no gene assigned.
- Homoisocitrate ⇌ H2O + cis-Homoaconitate in the cytosol. Homoisocitrate hydro-lyase (EC 4.2.1.36), no gene assigned.